Gut microbiome atlas model msp_0603c: Purine metabolism
Organism: Selenomonas artemidis (metagenomic species pangenome msp_0603c)
57 reactions.
The model file names no subsystems; reactions are grouped by the subsystem or pathway that their identifiers have in BiGG, VMH, KEGG or MetaCyc, so a group may be only a fragment of its pathway.

1. ATP phosphohydrolase (protein-secreting) (rxn00062), EC 3.6.1.3, 3.6.1.5, 3.6.1.8, 3.6.1.15, 3.6.3.1, 3.6.3.2, 3.6.3.3, 3.6.3.4, 3.6.3.5, 3.6.3.6, 3.6.3.7, 3.6.3.8, 3.6.3.9, 3.6.3.10, 3.6.3.11, 3.6.3.12, 3.6.3.14, 3.6.3.15, 3.6.3.16, 3.6.3.17, 3.6.3.18, 3.6.3.19, 3.6.3.20, 3.6.3.21, 3.6.3.22, 3.6.3.23, 3.6.3.24, 3.6.3.25, 3.6.3.26, 3.6.3.27, 3.6.3.28, 3.6.3.29, 3.6.3.30, 3.6.3.31, 3.6.3.32, 3.6.3.33, 3.6.3.34, 3.6.3.35, 3.6.3.36, 3.6.3.37, 3.6.3.38, 3.6.3.39, 3.6.3.40, 3.6.3.41, 3.6.3.42, 3.6.3.43, 3.6.3.44, 3.6.3.46, 3.6.3.47, 3.6.3.48, 3.6.3.49, 3.6.3.50, 3.6.3.51, 3.6.3.52, 3.6.3.53, 3.6.4.1, 3.6.4.2, 3.6.4.3, 3.6.4.4, 3.6.4.5, 3.6.4.6, 3.6.4.7, 3.6.4.8, 3.6.4.9, 3.6.4.10, 3.6.4.11, 3.6.1.-
   H2O + ATP → ADP + Phosphate + H+  (cytosol)

2. ATP pyrophosphate-lyase (cyclizing) (rxn00065), EC 4.6.1.1
   ATP → PPi + cAMP  (cytosol)

3. ATP:AMP phosphotransferase (rxn00097), EC 2.7.4.3
   ATP + AMP ⇌ 2 ADP  (cytosol)

4. Adenosine 5'-monophosphate phosphohydrolase (rxn00132), EC 3.1.3.5, 3.1.3.5
   H2O + AMP → Phosphate + H+ + Adenosine  (cytosol)

5. Adenosine ribohydrolase (rxn00927), EC 3.2.2.1, 3.2.2.7, 3.2.2.8
   H2O + Adenosine ⇌ D-Ribose + Adenine  (cytosol)

6. Guanosine ribohydrolase (rxn01226), EC 3.2.2.1, 3.2.2.8
   H2O + Guanosine ⇌ D-Ribose + Guanine  (cytosol)

7. Inosine ribohydrolase (rxn01299), EC 3.2.2.1, 3.2.2.2, 3.2.2.8
   H2O + Inosine ⇌ D-Ribose + HYXN  (cytosol)

8. Xanthosine ribohydrolase (rxn01545), EC 3.2.2.1, 3.2.2.8
   H2O + Xanthosine ⇌ D-Ribose + XAN  (cytosol)

9. XMP:pyrophosphate phosphoribosyltransferase (rxn01544), EC 2.4.2.22, 2.4.2.8
   PRPP + XAN → PPi + XMP  (cytosol)

10. IMP:NAD+ oxidoreductase (rxn00834), EC 1.1.1.205
   H2O + NAD + IMP ⇌ NADH + H+ + XMP  (cytosol)

11. Xanthosine-5'-phosphate:ammonia ligase (AMP-forming) (rxn00916), EC 6.3.4.1, 6.3.5.2
   ATP + NH3 + XMP ⇌ PPi + AMP + H+ + GMP  (cytosol)

12. ATP:(d)GMP phosphotransferase (rxn00239), EC 2.7.4.8
   ATP + GMP ⇌ ADP + GDP  (cytosol)

13. Guanosine 5'-monophosphate phosphohydrolase (rxn00913), EC 3.1.3.5, 3.1.3.5
   H2O + GMP → Phosphate + H+ + Guanosine  (cytosol)

14. guanosine:orthophosphate ribosyltransferase (rxn01548), EC 2.4.2.1, 2.4.2.15
   Phosphate + H+ + Guanosine ⇌ Guanine + Ribose 1-phosphate  (cytosol)

15. GMP:pyrophosphate phosphoribosyltransferase (rxn00915), EC 2.4.2.7, 2.4.2.8, 2.4.2.22
   PRPP + Guanine → PPi + GMP  (cytosol)

16. Deoxyguanosine:orthophosphate ribosyltransferase (rxn01446), EC 2.4.2.1, 2.4.2.4
   Phosphate + H+ + Deoxyguanosine ⇌ Guanine + deoxyribose-1-phosphate  (cytosol)

17. Deoxyadenosine:orthophosphate ribosyltransferase (rxn01859), EC 2.4.2.1, 2.4.2.4
   Phosphate + H+ + Deoxyadenosine ⇌ Adenine + deoxyribose-1-phosphate  (cytosol)

18. AMP:pyrophosphate phosphoribosyltransferase (rxn00139), EC 2.4.2.7, 2.4.2.8
   PRPP + Adenine → PPi + AMP  (cytosol)

19. Adenosine:orthophosphate ribosyltransferase (rxn01138), EC 2.4.2.1
   Phosphate + H+ + Adenosine ⇌ Adenine + Ribose 1-phosphate  (cytosol)

20. inosine:orthophosphate ribosyltransferase (rxn01358), EC 2.4.2.1, 2.4.2.15
   Phosphate + H+ + Inosine ⇌ HYXN + Ribose 1-phosphate  (cytosol)

21. IMP:pyrophosphate phosphoribosyltransferase (rxn00836), EC 2.4.2.8
   PRPP + HYXN → PPi + IMP  (cytosol)

22. Inosine 5'-monophosphate phosphohydrolase (rxn00831), EC 3.1.3.5, 3.1.3.5
   H2O + IMP → Phosphate + H+ + Inosine  (cytosol)

23. IMP 1,2-hydrolase (decyclizing) (rxn00832), EC 3.5.4.10
   H2O + IMP ⇌ FAICAR  (cytosol)

24. IMP:L-aspartate ligase (GDP-forming) (rxn00838), EC 6.3.4.4
   GTP + L-Aspartate + IMP ⇌ Phosphate + GDP + 2 H+ + Adenylosuccinate  (cytosol)

25. Deoxyinosine:orthophosphate ribosyltransferase (rxn01985), EC 2.4.2.1, 2.4.2.4
   Phosphate + H+ + Deoxyinosine ⇌ HYXN + deoxyribose-1-phosphate  (cytosol)

26. Xanthosine:orthophosphate ribosyltransferase (rxn01649), EC 2.4.2.1
   Phosphate + H+ + Xanthosine ⇌ XAN + Ribose 1-phosphate  (cytosol)

27. Xanthosine-5'-phosphate:L-glutamine amido-ligase (AMP-forming) (rxn00917), EC 6.3.5.2
   H2O + ATP + L-Glutamine + XMP → PPi + AMP + L-Glutamate + H+ + GMP  (cytosol)

28. Xanthosine 5'-phosphate phosphohydrolase (rxn01961), EC 3.1.3.5, 3.1.3.5
   H2O + XMP → Phosphate + H+ + Xanthosine  (cytosol)

29. ATP:nucleoside-diphosphate phosphatransferase (rxn00237), EC 2.7.4.6
   ATP + GDP ⇌ ADP + GTP  (cytosol)

30. ATP:nucleoside-diphosphate phosphatransferase (rxn00238), EC 2.7.4.6
   ATP + NDP ⇌ ADP + NTP  (cytosol)

31. Guanosine 5'-triphosphate pyrophosphohydrolase (rxn00301), EC 3.6.1.8, 3.6.1.19
   H2O + GTP → PPi + GMP  (cytosol)

32. ATP:GTP 3'-pyrophosphotransferase (rxn00303), EC 2.7.6.5
   ATP + GTP → AMP + Guanosine 5'-triphosphate,3'-diphosphate  (cytosol)

33. Guanosine 3'-diphosphate 5'-triphosphate 5'-phosphohydrolase (rxn02449), EC 3.6.1.11, 3.6.1.40
   H2O + Guanosine 5'-triphosphate,3'-diphosphate → Phosphate + H+ + Guanosine 3',5'-bis(diphosphate)  (cytosol)

34. GTP:pyruvate O2-phosphotransferase (rxn00304), EC 2.7.1.40
   GDP + Phosphoenolpyruvate → Pyruvate + GTP  (cytosol)

35. GTP pyrophosphate-lyase (cyclizing) (rxn00307), EC 4.6.1.1, 4.6.1.2
   GTP → PPi + cGMP  (cytosol)

36. ATP:nucleoside-diphosphate phosphatransferase (rxn00515), EC 2.7.4.6
   ATP + IDP ⇌ ADP + ITP  (cytosol)

37. Inosine 5'-triphosphate pyrophosphohydrolase (rxn00514), EC 3.6.1.8, 3.6.1.19
   H2O + ITP → PPi + IMP  (cytosol)

38. ADPribose ribophosphohydrolase (rxn00775), EC 3.6.1.13
   H2O + ADPribose → AMP + ribose-5-phosphate  (cytosol)

39. 5-Phosphoribosylamine:pyrophosphate phosphoribosyltransferase (rxn00790), EC 2.4.2.14
   H2O + L-Glutamine + PRPP → PPi + L-Glutamate + 5-Phosphoribosylamine  (cytosol)

40. 5-Phospho-D-ribosylamine:glycine ligase (ADP-forming) (rxn02895), EC 6.3.4.13
   ATP + Glycine + 5-Phosphoribosylamine → ADP + Phosphate + H+ + GAR  (cytosol)

41. 10-Formyltetrahydrofolate:5'-phosphoribosylglycinamide (rxn03004), EC 2.1.2.2
   10-Formyltetrahydrofolate + GAR → H+ + Tetrahydrofolate + N-Formyl-GAR  (cytosol)

42. 5'-Phosphoribosylformylglycinamide:L-glutamine amido-ligase (rxn03084), EC 6.3.5.3
   H2O + ATP + L-Glutamine + N-Formyl-GAR → ADP + Phosphate + L-Glutamate + H+ + 5'-Phosphoribosylformylglycinamidine  (cytosol)

43. 2-(Formamido)-N1-(5-phosphoribosyl)acetamidine cyclo-ligase (rxn02937), EC 6.3.3.1
   ATP + 5'-Phosphoribosylformylglycinamidine ⇌ ADP + Phosphate + H+ + AIR  (cytosol)

44. XTP pyrophosphohydrolase (rxn01962), EC 3.6.1.19
   H2O + XTP → PPi + XMP  (cytosol)

45. ATP:nucleoside-diphosphate phosphatransferase (rxn02517), EC 2.7.4.6
   ATP + dIDP ⇌ ADP + dITP  (cytosol)

46. 2'-Deoxyinosine-5'-triphosphate pyrophosphohydrolase (rxn02518), EC 3.6.1.19
   H2O + dITP → PPi + dIMP  (cytosol)

47. 1-(5'-Phosphoribosyl)-5-amino-4-imidazolecarboxamide:pyrophosphate (rxn03039), EC 2.4.2.7
   PRPP + 5-Amino-4-imidazolecarboxyamide → PPi + AICAR  (cytosol)

48. 10-Formyltetrahydrofolate:5'-phosphoribosyl-5-amino-4- (rxn03137), EC 2.1.2.3
   10-Formyltetrahydrofolate + AICAR → Tetrahydrofolate + FAICAR  (cytosol)

49. 1-(5-Phosphoribosyl)-5-amino-4-carboxyimidazole:L-aspartate ligase (rxn03147), EC 6.3.2.6
   ATP + L-Aspartate + 5'-Phosphoribosyl-4-carboxy-5-aminoimidazole → ADP + Phosphate + 2 H+ + SAICAR  (cytosol)

50. 5-carboxyamino-1-(5-phospho-D-ribosyl)imidazole carboxymutase (rxn05115), EC 5.4.99.18
   5'-Phosphoribosyl-4-carboxy-5-aminoimidazole → H+ + 5-phosphoribosyl-5-carboxyaminoimidazole  (cytosol)

51. Ribonucleotide reductase: GTP (rxn05234), EC 1.17.4.2
   GTP + trdrd → H2O + dGTP + trdox  (cytosol)

52. 2'-Deoxyguanosine 5'-triphosphate pyrophosphohydrolase (rxn01351), EC 3.6.1.19
   H2O + dGTP → PPi + dGMP  (cytosol)

53. 2'-Deoxyguanosine 5'-monophosphate phosphohydrolase (rxn01445), EC 3.1.3.5, 3.1.3.5
   H2O + dGMP → Phosphate + H+ + Deoxyguanosine  (cytosol)

54. dGTP triphosphohydrolase (rxn01352), EC 3.1.5.1
   H+ + Deoxyguanosine + Triphosphate → H2O + dGTP  (cytosol)

55. ATP:nucleoside-diphosphate phosphatransferase (rxn01353), EC 2.7.4.6
   ATP + dGDP ⇌ ADP + dGTP  (cytosol)

56. ATP:(d)GMP phosphotransferase (rxn01509), EC 2.7.4.12, 2.7.4.8
   ATP + dGMP ⇌ ADP + dGDP  (cytosol)

57. dATP:pyruvate O2-phosphotransferase (rxn01354), EC 2.7.1.40
   Phosphoenolpyruvate + dGDP → Pyruvate + dGTP  (cytosol)